Vitamin B6 metabolism in [Escherichia coli] CIM:MAG 560 (metagenomic species pangenome msp_1863)
Subsystem of Gut microbiome atlas model msp_1863, a genome-scale metabolic model of [Escherichia coli] CIM:MAG 560 (metagenomic species pangenome msp_1863). It holds 5 reactions.
The model file names no subsystems; reactions are grouped by the subsystem or pathway that their identifiers have in BiGG, VMH, KEGG or MetaCyc, so a group may be only a fragment of its pathway.

1. ATP:pyridoxal 5'-phosphotransferase, EC 2.7.1.35
   ATP + Pyridoxal → ADP + Pyridoxal phosphate  (cytosol)

2. ATP:pyridoxal 5'-phosphotransferase, EC 2.7.1.35
   ATP + Pyridoxol → ADP + Pyridoxine phosphate  (cytosol)

3. ATP:pyridoxal 5'-phosphotransferase, EC 2.7.1.35
   ATP + PM → ADP + Pyridoxamine phosphate  (cytosol)

4. O-Phospho-4-hydroxy-L-threonine:2-oxoglutarate aminotransferase, EC 2.6.1.52
   2-Oxoglutarate + 4-(Phosphonooxy)-threonine ⇌ L-Glutamate + 2-Oxo-3-hydroxy-4-phosphobutanoate  (cytosol)

5. O-Phospho-4-hydroxy-L-threonine phospho-lyase (adding water), EC 4.2.3.1
   H2O + 4-(Phosphonooxy)-threonine → Phosphate + H+ + 4-Hydroxy-L-threonine  (cytosol)